One subsystem of bin_148 (David-Lee86/min-com-choc), a genome-scale metabolic model of an organism or community that the file does not name: 5 reactions and 10 genes.

reaction | equation | compartment | EC | gene rule | PMID
5-Phosphoribosylamine:pyrophosphate phosphoribosyltransferase | 5-phospho-α-D-ribose 1-diphosphate + L-glutamine + H2O → 5-phospho-β-D-ribosylamine + diphosphate + L-glutamate | cytosol | - | bin_148_contig12_105008_106312_+ | -
5-Phospho-D-ribosylamine:glycine ligase (ADP-forming) | 5-phospho-β-D-ribosylamine + ATP + glycine → H+ + ADP + phosphate + N1-(5-phospho-β-D-ribosyl)glycinamide | cytosol | - | (bin_148_contig4_50250_51050_-) or (bin_148_contig4_49783_50235_-) | -
10-Formyltetrahydrofolate:5'-phosphoribosylglycinamide | an N10-formyltetrahydrofolate + N1-(5-phospho-β-D-ribosyl)glycinamide → a tetrahydrofolate + N2-formyl-N1-(5-phospho-β-D-ribosyl)glycinamide + H+ | cytosol | - | bin_148_contig6_233580_234128_+ | -
5'-Phosphoribosylformylglycinamide:L-glutamine amido-ligase | ATP + N2-formyl-N1-(5-phospho-β-D-ribosyl)glycinamide + L-glutamine + H2O → H+ + L-glutamate + ADP + phosphate + 2-(formamido)-N1-(5-phospho-β-D-ribosyl)acetamidine | cytosol | - | (bin_148_contig5_76499_77062_+) or (bin_148_contig5_75417_76571_+) or (bin_148_contig5_74878_75411_+) or (bin_148_contig5_74180_74881_+) or (bin_148_contig5_73574_73816_+) | -
2-(Formamido)-N1-(5-phosphoribosyl)acetamidine cyclo-ligase | ATP + 2-(formamido)-N1-(5-phospho-β-D-ribosyl)acetamidine → H+ + ADP + phosphate + 5-amino-1-(5-phospho-β-D-ribosyl)imidazole | cytosol | - | bin_148_contig6_232424_233365_+ | -

Subsystem: 5-aminoimidazole ribonucleotide biosynthesis I